One subsystem of Fig3A_workspace (cristalzucsd/Achromobacter_xylosoxidans), a genome-scale metabolic model of Achromobacter: 344 reactions.

Boundary reactions, extracellular space, both ways: Phosphate; CO2; Iron (Fe3+); H+; Manganese; Fe2+; Zinc; Magnesium; Calcium; Nickel; Copper; Selenate; Co2+; H2O; Molybdate; Sulfate; Potassium; Sodium; Chloride; O2; Tungstate; Selenite.
Boundary reactions, extracellular space, leaves the system: L-Methionine; L-Methionine Sulfoxide; N-Acetyl-D-glucosamine; Cellobiose; L-Carnitine; Hypoxanthine; L-Isoleucine; Choline; L-Lactate; L-Leucine; D-Gluconate; Nitrate; Ornithine; L-Glutamine; L-Proline; Glycerol; D-Mannose; Adenine; 4-Aminobutanoate; Acetate; 2-Oxoglutarate; L-Alanine; L-Arginine; L-Aspartate; Pyruvate; Succinate; Thymidine; D-Ribose; L-Tyrosine; Cytidine; Deoxycytidine; Fumarate; D-Sorbitol; L-Glutamate; Guanine; Biotin; Putrescine; Spermidine; Thymine; Xanthosine; D-Glucose; Allantoin; Uracil; L-Valine; Xanthine; Deoxyguanosine; L-Arabinose; D-Fructose; D-Galactose; D-Xylose; Deoxyuridine; Formate; Glycine; Hydrogen; L-Lysine; L-Serine; Thiamin; L-Tryptophan; Deoxyinosine; FMN; Oxidized glutathione; Trimethylamine N-oxide; Acetaldehyde; Melibiose; Sucrose; Trehalose; Hexadecenoate (n-C16:1); D-Lactate; Tetradecenoate (n-C14:1); Hydrogen sulfide; Reduced glutathione; Meso-2,6-Diaminoheptanedioate; N-Acetylneuraminate; AMP; Dihydroxyacetone; L-Fucose; D-Methionine; L-tartrate; Taurine; Maltopentaose; D-Glyceraldehyde; D-Glucuronate; NMN; Urea; D-Fructose 6-phosphate; L-Rhamnose; Tetradecanoate (n-C14:0); Glycolate; D-Glucose 6-phosphate; 2-Dehydro-3-deoxy-D-gluconate; S-Methyl-L-methionine; D-Galactarate; L-Idonate; Indole; 3-hydroxycinnamic acid; Acetoacetate; N-Acetyl-D-mannosamine; D-Galacturonate; Adenosine; Inosine; Glycerol 3-phosphate; Butyrate (n-C4:0); Lactose; Octadecanoate (n-C18:0); Cob(I)alamin; Nicotinate; Deoxyadenosine; D-Serine; D-Glucosamine 6-phosphate; 1,5-Diaminopentane; Octadecenoate (n-C18:1); Cyanate; D-Galactonate; Glycine betaine; Sulfite; L-Ascorbate; Beta-Alanine; Agmatine; Myo-Inositol hexakisphosphate; Phosphonate; Hexanoate (n-C6:0); L-Lyxose; N-Acetylmuramate; Decanoate (n-C10:0); D-Allose; Octanoate (n-C8:0); Gamma-butyrobetaine; L-Xylulose; GDP; GTP; Trimethylamine; D-Fructuronate; Maltotriose; Cobinamide; Aerobactin; Coprogen; Methane; Adenosylcobalamin; Propionate (n-C3:0); Nitric oxide; Flavin adenine dinucleotide oxidized; Methanol; Fe(III)dicitrate; Fe(III)hydroxamate; Ferrichrome; Fe-enterobactin; Generic ferrioxamine-Fe-III; 3 AMP; Guanosine 3 phosphate; 3 UMP.
Boundary reactions, extracellular space, leaves the system: (R)-Glycerate; (enterobacterial common antigen)x4 core oligosaccharide lipid A; D-Malate; Mercury charged 2; Protoheme; Methanesulfonate; 2',3'-Cyclic AMP; 2',3'-Cyclic GMP; 2',3'-Cyclic UMP; Sulfoacetate; Butanesulfonate; Ethanesulfonate; Tyramine; IMP; Fe(III)hydoxamate, unloaded; 2,3-diaminopropionate; Cadmium; Enterochelin; Ferrichrome minus Fe(III); Cys Gly; N,N'-diacetylchitobiose; GMP; Hydrogen peroxide; UMP; Pyridoxamine; Fructoselysine; Phosphoethanolamine KDO(2)-lipid (A); Hepta-acylated core oligosaccharide lipid A (E. coli); Ethanolamine; Hexadecanoate (n-C16:0); D-Glucarate; D-Alanine; D-Mannitol; Maltose; (R)-Pantothenate; L-Asparagine; Citrate; L-Malate; D-Glucosamine; Myo-Inositol; L-Phenylalanine; L-Threonine; Uridine; Ammonium; Dodecanoate (n-C12:0); Alpha-D-Ribose 5-phosphate; Glycerol 2-phosphate; Hepta-acylated KDO(2)-lipid (A); CMP; Maltohexaose; Cytosine; Ethanol; Sn-Glycero-3-phosphoethanolamine; Phenylacetaldehyde; L-Histidine; Dimethyl sulfoxide; (S)-Propane-1,2-diol; Phenylpropanoate; N-Acetyl-D-glucosamine 1-phosphate; Galactitol; D-Glucuronate 1-phosphate; L-Threonine O-3-phosphate; Formaldehyde; Pyridoxine; N-Acetyl-D-galactosamine; Sulfur dioxide; Dimethyl sulfide; N-Acetyl-D-galactosamine 1-phosphate; Hydrogen cyanide; Phosphotyrosine; UDP-N-acetyl-D-glucosamine; UDP-N-acetyl-D-galactosamine; UDPglucose; UDPgalactose; UDP-D-glucuronate; 1,4-alpha-D-glucan; O-Phospho-L-serine; Xanthosine 5'-phosphate; DAMP; DIMP C10H12N4O7P; Isethionic acid; Arsenite; Thiocyanate; Ferric 2,3-dihydroxybenzoylserine; Ferroxamine minus Fe(3); Sn-Glycero-3-phosphocholine; Glycerophosphoglycerol; Sn-Glycero-3-phospho-1-inositol; Glycerophosphoserine; Phenethylamine; 3,4-Dihydroxyphenylacetaldehyde; L-Cysteine; Guanosine; Orotate; 2(alpha-D-Mannosyl)-D-glycerate; L-methionine-R-sulfoxide; DGMP; 4-Hydroxyphenylacetaldehyde; 3-(3-hydroxy-phenyl)propionate; D-Mannose 6-phosphate; Thiosulfate; Maltotetraose; D-Alanyl-D-alanine; DTMP; Lipoate; Pyridoxal; D-Glucose 1-phosphate; L-Prolinylglycine; Beta D-Galactose; DUMP; (R)-Propane-1,2-diol; Superoxide anion; Alpha-D-Galactose 1-phosphate; DCMP; 2',3'-Cyclic CMP; 3 CMP; Urate; Shikimate; Coprogen unloaded (no Fe(III)); Silver; D-Cysteine; O-Acetyl-L-serine; Cu+; Aerobactin minus Fe3; Dopamine; D-tartrate; L-Galactonate; L-Homoserine; D-Carnitine; L-alanine-D-glutamate-meso-2,6-diaminoheptanedioate-D-alanine; 5-Dehydro-D-gluconate; L-alanine-D-glutamate-meso-2,6-diaminoheptanedioate; Psicoselysine; N-Acetyl-D-glucosamine(anhydrous)N-Acetylmuramic acid; Propanal; L-alanine-D-glutamate; 5-Methylthio-D-ribose; L-alanine-L-glutamate; Tetracycline; Minocycline; Arbutin; D-Xylonate; (2R,4S)-2-methyl-2,3,3,4-tetrahydroxytetrahydrofuran; Doxorubicin; 2,3-Dihydroxypropane-1-sulfonate; Cesium ion; Fusidic acid; Methylphosphonic acid; Chloramphenicol; Novobiocin.
Boundary reactions, extracellular space, leaves the system: 2 Deoxy D glucose; Sulphoquinovose; 4-aminobenzoyl-glutamate; Rifampin; 1-O-methyl-Beta-D-glucuronate; Quinate; 3-Hydroxypropanoate; Gly asp L; Gly glu L; L alanylglycine; Gly pro L; Ala L asp L; Ala Gln; Ala L glu L; Ala His; Ala Leu; Ala L Thr L; Gly asn L; Gly Gln; Gly Met; Met L ala L.
Boundary reactions, extracellular space, closed by default: Nitrite.

Subsystem: Extracellular exchange